Metabolic pathways - Legionella geestiana (part 1 of 5)
KEGG pathway lgt01100
Organism: Legionella geestiana (Prokaryotes > Bacteria > other Gammaproteobacteria > Legionella)
The steps and any description are KEGG's general ones. This genome's genes are matched to them by orthology.
Class: Pathway map

## Fatty acid biosynthesis, elongation (module M00083, complete in this genome)
Step 1: Acetyl-[acyl-carrier protein] + Malonyl-[acyl-carrier protein] <=> Acetoacetyl-[acp]. Acetyl-[acyl-carrier protein] + Malonyl-[acyl-carrier protein] <=> Acetoacetyl-[acp] + CO2 + Acyl-carrier protein (R04355, EC 2.3.1.179, 2.3.1.41). Catalysed by 3-oxoacyl-[acyl-carrier-protein] synthase I: E4T54_09755; 3-oxoacyl-[acyl-carrier-protein] synthase II: E4T54_06305, E4T54_09750, fabF (E4T54_11505).
Step 2: Acetoacetyl-[acp] <=> (3R)-3-Hydroxybutanoyl-[acyl-carrier protein]. (3R)-3-Hydroxybutanoyl-[acyl-carrier protein] + NADP+ <=> Acetoacetyl-[acp] + NADPH + H+ (R04533, EC 1.1.1.100). Catalysed by 3-oxoacyl-[acyl-carrier protein] reductase: fabG (E4T54_11495).
Step 3: (3R)-3-Hydroxybutanoyl-[acyl-carrier protein] <=> But-2-enoyl-[acyl-carrier protein]. (3R)-3-Hydroxybutanoyl-[acyl-carrier protein] <=> But-2-enoyl-[acyl-carrier protein] + H2O (R04428, EC 4.2.1.59). Catalysed by 3-hydroxyacyl-[acyl-carrier-protein] dehydratase: fabZ (E4T54_08085).
Step 4: But-2-enoyl-[acyl-carrier protein] <=> Butyryl-[acp]. Butyryl-[acp] + NAD+ <=> But-2-enoyl-[acyl-carrier protein] + NADH + H+ (R04429, EC 1.3.1.9). Catalysed by enoyl-[acyl-carrier protein] reductase I: E4T54_04310. Alternatively: Butyryl-[acp] + NADP+ <=> But-2-enoyl-[acyl-carrier protein] + NADPH + H+ (R04430, EC 1.3.1.10, 1.3.1.104). Catalysed by enoyl-[acyl-carrier protein] reductase I: E4T54_04310; enoyl-[acyl-carrier protein] reductase III: fabL (E4T54_04805).
Step 5: Butyryl-[acp] + Malonyl-[acyl-carrier protein] <=> 3-Oxohexanoyl-[acp]. Butyryl-[acp] + Malonyl-[acyl-carrier protein] <=> 3-Oxohexanoyl-[acp] + CO2 + Acyl-carrier protein (R04952, EC 2.3.1.179, 2.3.1.41). Catalysed by 3-oxoacyl-[acyl-carrier-protein] synthase I: E4T54_09755; 3-oxoacyl-[acyl-carrier-protein] synthase II: E4T54_06305, E4T54_09750, fabF.
Step 6: 3-Oxohexanoyl-[acp] <=> (3R)-3-Hydroxyhexanoyl-[acyl-carrier protein]. (3R)-3-Hydroxyhexanoyl-[acyl-carrier protein] + NADP+ <=> 3-Oxohexanoyl-[acp] + NADPH + H+ (R04953, EC 1.1.1.100). Catalysed by 3-oxoacyl-[acyl-carrier protein] reductase: fabG.
Step 7: (3R)-3-Hydroxyhexanoyl-[acyl-carrier protein] <=> trans-Hex-2-enoyl-[acp]. (3R)-3-Hydroxyhexanoyl-[acyl-carrier protein] <=> trans-Hex-2-enoyl-[acp] + H2O (R04954, EC 4.2.1.59). Catalysed by 3-hydroxyacyl-[acyl-carrier-protein] dehydratase: fabZ.
Step 8: trans-Hex-2-enoyl-[acp] <=> Hexanoyl-[acp]. Hexanoyl-[acp] + NAD+ <=> trans-Hex-2-enoyl-[acp] + NADH + H+ (R04955, EC 1.3.1.9). Catalysed by enoyl-[acyl-carrier protein] reductase I: E4T54_04310. Alternatively: Hexanoyl-[acp] + NADP+ <=> trans-Hex-2-enoyl-[acp] + NADPH + H+ (R04956, EC 1.3.1.10, 1.3.1.104). Catalysed by enoyl-[acyl-carrier protein] reductase I: E4T54_04310; enoyl-[acyl-carrier protein] reductase III: fabL.
Step 9: Hexanoyl-[acp] + Malonyl-[acyl-carrier protein] <=> 3-Oxooctanoyl-[acp]. Hexanoyl-[acp] + Malonyl-[acyl-carrier protein] <=> 3-Oxooctanoyl-[acp] + CO2 + Acyl-carrier protein (R04957, EC 2.3.1.179, 2.3.1.41). Catalysed by 3-oxoacyl-[acyl-carrier-protein] synthase I: E4T54_09755; 3-oxoacyl-[acyl-carrier-protein] synthase II: E4T54_06305, E4T54_09750, fabF.
Step 10: 3-Oxooctanoyl-[acp] <=> (3R)-3-Hydroxyoctanoyl-[acyl-carrier protein]. (3R)-3-Hydroxyoctanoyl-[acyl-carrier protein] + NADP+ <=> 3-Oxooctanoyl-[acp] + NADPH + H+ (R04536, EC 1.1.1.100). Catalysed by 3-oxoacyl-[acyl-carrier protein] reductase: fabG.
Step 11: (3R)-3-Hydroxyoctanoyl-[acyl-carrier protein] <=> trans-Oct-2-enoyl-[acp]. (3R)-3-Hydroxyoctanoyl-[acyl-carrier protein] <=> trans-Oct-2-enoyl-[acp] + H2O (R04537, EC 4.2.1.59). Catalysed by 3-hydroxyacyl-[acyl-carrier-protein] dehydratase: fabZ.
Step 12: trans-Oct-2-enoyl-[acp] <=> Octanoyl-[acp]. Octanoyl-[acp] + NAD+ <=> trans-Oct-2-enoyl-[acp] + NADH + H+ (R04958, EC 1.3.1.9). Catalysed by enoyl-[acyl-carrier protein] reductase I: E4T54_04310. Alternatively: Octanoyl-[acp] + NADP+ <=> trans-Oct-2-enoyl-[acp] + NADPH + H+ (R04959, EC 1.3.1.10, 1.3.1.104). Catalysed by enoyl-[acyl-carrier protein] reductase I: E4T54_04310; enoyl-[acyl-carrier protein] reductase III: fabL.
Step 13: Octanoyl-[acp] + Malonyl-[acyl-carrier protein] <=> 3-Oxodecanoyl-[acp]. Octanoyl-[acp] + Malonyl-[acyl-carrier protein] <=> 3-Oxodecanoyl-[acp] + CO2 + Acyl-carrier protein (R04960, EC 2.3.1.179, 2.3.1.41). Catalysed by 3-oxoacyl-[acyl-carrier-protein] synthase I: E4T54_09755; 3-oxoacyl-[acyl-carrier-protein] synthase II: E4T54_06305, E4T54_09750, fabF.
Step 14: 3-Oxodecanoyl-[acp] <=> (3R)-3-Hydroxydecanoyl-[acyl-carrier protein]. (3R)-3-Hydroxydecanoyl-[acyl-carrier protein] + NADP+ <=> 3-Oxodecanoyl-[acp] + NADPH (R04534, EC 1.1.1.100). Catalysed by 3-oxoacyl-[acyl-carrier protein] reductase: fabG.
Step 15: (3R)-3-Hydroxydecanoyl-[acyl-carrier protein] <=> trans-Dec-2-enoyl-[acp]. (3R)-3-Hydroxydecanoyl-[acyl-carrier protein] <=> trans-Dec-2-enoyl-[acp] + H2O (R04535, EC 4.2.1.59). Catalysed by 3-hydroxyacyl-[acyl-carrier-protein] dehydratase: fabZ.
Step 16: trans-Dec-2-enoyl-[acp] <=> Decanoyl-[acp]. Decanoyl-[acp] + NAD+ <=> trans-Dec-2-enoyl-[acp] + NADH + H+ (R04961, EC 1.3.1.9). Catalysed by enoyl-[acyl-carrier protein] reductase I: E4T54_04310. Alternatively: Decanoyl-[acp] + NADP+ <=> trans-Dec-2-enoyl-[acp] + NADPH + H+ (R04962, EC 1.3.1.10, 1.3.1.104). Catalysed by enoyl-[acyl-carrier protein] reductase I: E4T54_04310; enoyl-[acyl-carrier protein] reductase III: fabL.
Step 17: Decanoyl-[acp] + Malonyl-[acyl-carrier protein] <=> 3-Oxododecanoyl-[acp]. Decanoyl-[acp] + Malonyl-[acyl-carrier protein] <=> 3-Oxododecanoyl-[acp] + CO2 + Acyl-carrier protein (R04963, EC 2.3.1.179, 2.3.1.41). Catalysed by 3-oxoacyl-[acyl-carrier-protein] synthase I: E4T54_09755; 3-oxoacyl-[acyl-carrier-protein] synthase II: E4T54_06305, E4T54_09750, fabF.
Step 18: 3-Oxododecanoyl-[acp] <=> (3R)-3-Hydroxydodecanoyl-[acyl-carrier protein]. (3R)-3-Hydroxydodecanoyl-[acyl-carrier protein] + NADP+ <=> 3-Oxododecanoyl-[acp] + NADPH + H+ (R04964, EC 1.1.1.100). Catalysed by 3-oxoacyl-[acyl-carrier protein] reductase: fabG.
Step 19: (3R)-3-Hydroxydodecanoyl-[acyl-carrier protein] <=> trans-Dodec-2-enoyl-[acp]. (3R)-3-Hydroxydodecanoyl-[acyl-carrier protein] <=> trans-Dodec-2-enoyl-[acp] + H2O (R04965, EC 4.2.1.59). Catalysed by 3-hydroxyacyl-[acyl-carrier-protein] dehydratase: fabZ.
Step 20: trans-Dodec-2-enoyl-[acp] <=> Dodecanoyl-[acyl-carrier protein]. Dodecanoyl-[acyl-carrier protein] + NAD+ <=> trans-Dodec-2-enoyl-[acp] + NADH + H+ (R04724, EC 1.3.1.9). Catalysed by enoyl-[acyl-carrier protein] reductase I: E4T54_04310. Alternatively: Dodecanoyl-[acyl-carrier protein] + NADP+ <=> trans-Dodec-2-enoyl-[acp] + NADPH + H+ (R04725, EC 1.3.1.10, 1.3.1.104). Catalysed by enoyl-[acyl-carrier protein] reductase I: E4T54_04310; enoyl-[acyl-carrier protein] reductase III: fabL.
Step 21: Dodecanoyl-[acyl-carrier protein] + Malonyl-[acyl-carrier protein] <=> 3-Oxotetradecanoyl-[acp]. Dodecanoyl-[acyl-carrier protein] + Malonyl-[acyl-carrier protein] <=> 3-Oxotetradecanoyl-[acp] + CO2 + Acyl-carrier protein (R04726, EC 2.3.1.179, 2.3.1.41). Catalysed by 3-oxoacyl-[acyl-carrier-protein] synthase I: E4T54_09755; 3-oxoacyl-[acyl-carrier-protein] synthase II: E4T54_06305, E4T54_09750, fabF.
Step 22: 3-Oxotetradecanoyl-[acp] <=> (3R)-3-Hydroxytetradecanoyl-[acyl-carrier protein]. (3R)-3-Hydroxytetradecanoyl-[acyl-carrier protein] + NADP+ <=> 3-Oxotetradecanoyl-[acp] + NADPH + H+ (R04566, EC 1.1.1.100). Catalysed by 3-oxoacyl-[acyl-carrier protein] reductase: fabG.
Step 23: (3R)-3-Hydroxytetradecanoyl-[acyl-carrier protein] <=> trans-Tetradec-2-enoyl-[acp]. (3R)-3-Hydroxytetradecanoyl-[acyl-carrier protein] <=> trans-Tetradec-2-enoyl-[acp] + H2O (R04568, EC 4.2.1.59). Catalysed by 3-hydroxyacyl-[acyl-carrier-protein] dehydratase: fabZ.
Step 24: trans-Tetradec-2-enoyl-[acp] <=> Tetradecanoyl-[acp]. Tetradecanoyl-[acp] + NAD+ <=> trans-Tetradec-2-enoyl-[acp] + NADH + H+ (R04966, EC 1.3.1.9). Catalysed by enoyl-[acyl-carrier protein] reductase I: E4T54_04310. Alternatively: Tetradecanoyl-[acp] + NADP+ <=> trans-Tetradec-2-enoyl-[acp] + NADPH + H+ (R04967, EC 1.3.1.10, 1.3.1.104). Catalysed by enoyl-[acyl-carrier protein] reductase I: E4T54_04310; enoyl-[acyl-carrier protein] reductase III: fabL.
Step 25: Tetradecanoyl-[acp] + Malonyl-[acyl-carrier protein] <=> 3-Oxohexadecanoyl-[acp]. Tetradecanoyl-[acp] + Malonyl-[acyl-carrier protein] <=> 3-Oxohexadecanoyl-[acp] + CO2 + Acyl-carrier protein (R04968, EC 2.3.1.179, 2.3.1.41). Catalysed by 3-oxoacyl-[acyl-carrier-protein] synthase I: E4T54_09755; 3-oxoacyl-[acyl-carrier-protein] synthase II: E4T54_06305, E4T54_09750, fabF.
Step 26: 3-Oxohexadecanoyl-[acp] <=> (3R)-3-Hydroxypalmitoyl-[acyl-carrier protein]. (3R)-3-Hydroxypalmitoyl-[acyl-carrier protein] + NADP+ <=> 3-Oxohexadecanoyl-[acp] + NADPH + H+ (R04543, EC 1.1.1.100). Catalysed by 3-oxoacyl-[acyl-carrier protein] reductase: fabG.
Step 27: (3R)-3-Hydroxypalmitoyl-[acyl-carrier protein] <=> trans-Hexadec-2-enoyl-[acp]. (3R)-3-Hydroxypalmitoyl-[acyl-carrier protein] <=> trans-Hexadec-2-enoyl-[acp] + H2O (R04544, EC 4.2.1.59). Catalysed by 3-hydroxyacyl-[acyl-carrier-protein] dehydratase: fabZ.
Step 28: trans-Hexadec-2-enoyl-[acp] <=> Hexadecanoyl-[acp]. Hexadecanoyl-[acp] + NAD+ <=> trans-Hexadec-2-enoyl-[acp] + NADH + H+ (R04969, EC 1.3.1.9). Catalysed by enoyl-[acyl-carrier protein] reductase I: E4T54_04310. Alternatively: Hexadecanoyl-[acp] + NADP+ <=> trans-Hexadec-2-enoyl-[acp] + NADPH + H+ (R04970, EC 1.3.1.10, 1.3.1.104). Catalysed by enoyl-[acyl-carrier protein] reductase I: E4T54_04310; enoyl-[acyl-carrier protein] reductase III: fabL.

## beta-Oxidation (module M00087, complete in this genome)
Step 1: Palmitoyl-CoA <=> trans-Hexadec-2-enoyl-CoA. Palmitoyl-CoA + FAD <=> trans-Hexadec-2-enoyl-CoA + FADH2 (R01279, EC 1.3.99.-). Catalysed by acyl-CoA dehydrogenase: E4T54_00660, E4T54_07355.
Step 2: trans-Hexadec-2-enoyl-CoA <=> (S)-3-Hydroxyhexadecanoyl-CoA. (S)-3-Hydroxyhexadecanoyl-CoA <=> trans-Hexadec-2-enoyl-CoA + H2O (R04738, EC 4.2.1.17). Catalysed by 3-hydroxyacyl-CoA dehydrogenase / enoyl-CoA hydratase / 3-hydroxybutyryl-CoA epimerase: E4T54_01430.
Step 3: (S)-3-Hydroxyhexadecanoyl-CoA <=> 3-Oxopalmitoyl-CoA. (S)-3-Hydroxyhexadecanoyl-CoA + NAD+ <=> 3-Oxopalmitoyl-CoA + NADH + H+ (R04737, EC 1.1.1.35). Catalysed by 3-hydroxyacyl-CoA dehydrogenase / enoyl-CoA hydratase / 3-hydroxybutyryl-CoA epimerase: E4T54_01430; 3-hydroxyacyl-CoA dehydrogenase: E4T54_01995.
Step 4: 3-Oxopalmitoyl-CoA <=> Tetradecanoyl-CoA + Acetyl-CoA. Tetradecanoyl-CoA + Acetyl-CoA <=> CoA + 3-Oxopalmitoyl-CoA (R03991, EC 2.3.1.16). Catalysed by acetyl-CoA acyltransferase: E4T54_01990.
Step 5: Tetradecanoyl-CoA <=> trans-Tetradec-2-enoyl-CoA. Tetradecanoyl-CoA + FAD <=> trans-Tetradec-2-enoyl-CoA + FADH2 (R03990, EC 1.3.99.-). Catalysed by acyl-CoA dehydrogenase: E4T54_00660, E4T54_07355.
Step 6: trans-Tetradec-2-enoyl-CoA <=> (S)-3-Hydroxytetradecanoyl-CoA. (S)-3-Hydroxytetradecanoyl-CoA <=> trans-Tetradec-2-enoyl-CoA + H2O (R04740, EC 4.2.1.17). Catalysed by 3-hydroxyacyl-CoA dehydrogenase / enoyl-CoA hydratase / 3-hydroxybutyryl-CoA epimerase: E4T54_01430.
Step 7: (S)-3-Hydroxytetradecanoyl-CoA <=> 3-Oxotetradecanoyl-CoA. (S)-3-Hydroxytetradecanoyl-CoA + NAD+ <=> 3-Oxotetradecanoyl-CoA + NADH (R04739, EC 1.1.1.35). Catalysed by 3-hydroxyacyl-CoA dehydrogenase / enoyl-CoA hydratase / 3-hydroxybutyryl-CoA epimerase: E4T54_01430; 3-hydroxyacyl-CoA dehydrogenase: E4T54_01995.
Step 8: 3-Oxotetradecanoyl-CoA <=> Lauroyl-CoA + Acetyl-CoA. Lauroyl-CoA + Acetyl-CoA <=> CoA + 3-Oxotetradecanoyl-CoA (R03858, EC 2.3.1.16). Catalysed by acetyl-CoA acyltransferase: E4T54_01990.
Step 9: Lauroyl-CoA <=> 2-trans-Dodecenoyl-CoA. Lauroyl-CoA + FAD <=> 2-trans-Dodecenoyl-CoA + FADH2 (R03857, EC 1.3.99.-). Catalysed by acyl-CoA dehydrogenase: E4T54_00660, E4T54_07355.
Step 10: 2-trans-Dodecenoyl-CoA <=> (S)-3-Hydroxydodecanoyl-CoA. (S)-3-Hydroxydodecanoyl-CoA <=> 2-trans-Dodecenoyl-CoA + H2O (R04170, EC 4.2.1.17). Catalysed by 3-hydroxyacyl-CoA dehydrogenase / enoyl-CoA hydratase / 3-hydroxybutyryl-CoA epimerase: E4T54_01430.
Step 11: (S)-3-Hydroxydodecanoyl-CoA <=> 3-Oxododecanoyl-CoA. (S)-3-Hydroxydodecanoyl-CoA + NAD+ <=> 3-Oxododecanoyl-CoA + NADH + H+ (R04741, EC 1.1.1.35). Catalysed by 3-hydroxyacyl-CoA dehydrogenase / enoyl-CoA hydratase / 3-hydroxybutyryl-CoA epimerase: E4T54_01430; 3-hydroxyacyl-CoA dehydrogenase: E4T54_01995.
Step 12: 3-Oxododecanoyl-CoA <=> Decanoyl-CoA + Acetyl-CoA. Decanoyl-CoA + Acetyl-CoA <=> CoA + 3-Oxododecanoyl-CoA (R04742, EC 2.3.1.16). Catalysed by acetyl-CoA acyltransferase: E4T54_01990.
Step 13: Decanoyl-CoA <=> trans-Dec-2-enoyl-CoA. Decanoyl-CoA + FAD <=> trans-Dec-2-enoyl-CoA + FADH2 (R04754, EC 1.3.99.-). Catalysed by acyl-CoA dehydrogenase: E4T54_00660, E4T54_07355.
Step 14: trans-Dec-2-enoyl-CoA <=> (S)-Hydroxydecanoyl-CoA. (S)-Hydroxydecanoyl-CoA <=> trans-Dec-2-enoyl-CoA + H2O (R04744, EC 4.2.1.17). Catalysed by 3-hydroxyacyl-CoA dehydrogenase / enoyl-CoA hydratase / 3-hydroxybutyryl-CoA epimerase: E4T54_01430.
Step 15: (S)-Hydroxydecanoyl-CoA <=> 3-Oxodecanoyl-CoA. (S)-Hydroxydecanoyl-CoA + NAD+ <=> 3-Oxodecanoyl-CoA + NADH + H+ (R04743, EC 1.1.1.35). Catalysed by 3-hydroxyacyl-CoA dehydrogenase: E4T54_01995.
Step 16: 3-Oxodecanoyl-CoA <=> Octanoyl-CoA + Acetyl-CoA. Octanoyl-CoA + Acetyl-CoA <=> CoA + 3-Oxodecanoyl-CoA (R03778, EC 2.3.1.16). Catalysed by acetyl-CoA acyltransferase: E4T54_01990.
Step 17: Octanoyl-CoA <=> trans-Oct-2-enoyl-CoA. Octanoyl-CoA + FAD <=> trans-Oct-2-enoyl-CoA + FADH2 (R03777, EC 1.3.99.-). Catalysed by acyl-CoA dehydrogenase: E4T54_00660, E4T54_07355.
Step 18: trans-Oct-2-enoyl-CoA <=> (S)-3-Hydroxyoctanoyl-CoA. (S)-3-Hydroxyoctanoyl-CoA <=> trans-Oct-2-enoyl-CoA + H2O (R04746, EC 4.2.1.17). Catalysed by 3-hydroxyacyl-CoA dehydrogenase / enoyl-CoA hydratase / 3-hydroxybutyryl-CoA epimerase: E4T54_01430.
Step 19: (S)-3-Hydroxyoctanoyl-CoA <=> 3-Oxooctanoyl-CoA. (S)-3-Hydroxyoctanoyl-CoA + NAD+ <=> 3-Oxooctanoyl-CoA + NADH + H+ (R04745, EC 1.1.1.35). Catalysed by 3-hydroxyacyl-CoA dehydrogenase / enoyl-CoA hydratase / 3-hydroxybutyryl-CoA epimerase: E4T54_01430; 3-hydroxyacyl-CoA dehydrogenase: E4T54_01995.
Step 20: 3-Oxooctanoyl-CoA <=> Hexanoyl-CoA + Acetyl-CoA. Hexanoyl-CoA + Acetyl-CoA <=> CoA + 3-Oxooctanoyl-CoA (R04747, EC 2.3.1.16). Catalysed by acetyl-CoA acyltransferase: E4T54_01990.
Step 21: Hexanoyl-CoA <=> trans-Hex-2-enoyl-CoA. Hexanoyl-CoA + FAD <=> trans-Hex-2-enoyl-CoA + FADH2 (R04751, EC 1.3.99.-). Catalysed by acyl-CoA dehydrogenase: E4T54_00660, E4T54_07355.
Step 22: trans-Hex-2-enoyl-CoA <=> (S)-Hydroxyhexanoyl-CoA. (S)-Hydroxyhexanoyl-CoA <=> trans-Hex-2-enoyl-CoA + H2O (R04749, EC 4.2.1.17). Catalysed by 3-hydroxyacyl-CoA dehydrogenase / enoyl-CoA hydratase / 3-hydroxybutyryl-CoA epimerase: E4T54_01430.
Step 23: (S)-Hydroxyhexanoyl-CoA <=> 3-Oxohexanoyl-CoA. (S)-Hydroxyhexanoyl-CoA + NAD+ <=> 3-Oxohexanoyl-CoA + NADH + H+ (R04748, EC 1.1.1.35). Catalysed by 3-hydroxyacyl-CoA dehydrogenase / enoyl-CoA hydratase / 3-hydroxybutyryl-CoA epimerase: E4T54_01430; 3-hydroxyacyl-CoA dehydrogenase: E4T54_01995.
Step 24: 3-Oxohexanoyl-CoA <=> Butanoyl-CoA + Acetyl-CoA. Acetyl-CoA + Butanoyl-CoA <=> CoA + 3-Oxohexanoyl-CoA (R01177, EC 2.3.1.16, 2.3.1.9). Catalysed by acetyl-CoA C-acetyltransferase: E4T54_01435, E4T54_02740; acetyl-CoA acyltransferase: E4T54_01990.
Step 25: Butanoyl-CoA <=> Crotonoyl-CoA. Butanoyl-CoA + FAD <=> FADH2 + Crotonoyl-CoA (R01175, EC 1.3.99.-). Catalysed by acyl-CoA dehydrogenase: E4T54_00660, E4T54_07355.
Step 26: Crotonoyl-CoA <=> (S)-3-Hydroxybutanoyl-CoA. (S)-3-Hydroxybutanoyl-CoA <=> Crotonoyl-CoA + H2O (R03026, EC 4.2.1.150, 4.2.1.17). Catalysed by short-chain-enoyl-CoA hydratase: E4T54_01105; 3-hydroxyacyl-CoA dehydrogenase / enoyl-CoA hydratase / 3-hydroxybutyryl-CoA epimerase: E4T54_01430.
Step 27: (S)-3-Hydroxybutanoyl-CoA <=> Acetoacetyl-CoA. (S)-3-Hydroxybutanoyl-CoA + NAD+ <=> Acetoacetyl-CoA + NADH + H+ (R01975, EC 1.1.1.35). Catalysed by 3-hydroxyacyl-CoA dehydrogenase / enoyl-CoA hydratase / 3-hydroxybutyryl-CoA epimerase: E4T54_01430; 3-hydroxyacyl-CoA dehydrogenase: E4T54_01995.
Step 28: Acetoacetyl-CoA <=> Acetyl-CoA. 2 Acetyl-CoA <=> CoA + Acetoacetyl-CoA (R00238, EC 2.3.1.16, 2.3.1.9). Catalysed by acetyl-CoA C-acetyltransferase: E4T54_01435, E4T54_02740; acetyl-CoA acyltransferase: E4T54_01990.

## Citrate cycle (TCA cycle, Krebs cycle) (module M00009, complete in this genome)
Step 1: Acetyl-CoA + Oxaloacetate <=> Citrate. Citrate + CoA <=> Acetyl-CoA + H2O + Oxaloacetate (R00351, EC 2.3.3.1, 2.3.3.5). Catalysed by citrate synthase: gltA (E4T54_01250); 2-methylcitrate synthase: prpC (E4T54_11455).
Step 2: Citrate <=> Isocitrate. Citrate <=> cis-Aconitate + H2O (R01325, EC 4.2.1.3). Catalysed by aconitate hydratase A / 2-methylisocitrate dehydratase: acnA (E4T54_00845). Then: Isocitrate <=> cis-Aconitate + H2O (R01900, EC 4.2.1.3). Catalysed by aconitate hydratase A / 2-methylisocitrate dehydratase: acnA. Alternatively: Citrate <=> Isocitrate (R01324, EC 4.2.1.3). Catalysed by aconitate hydratase A / 2-methylisocitrate dehydratase: acnA.
Step 3: Isocitrate <=> 2-Oxoglutarate. Isocitrate + NADP+ <=> Oxalosuccinate + NADPH + H+ (R01899, EC 1.1.1.42). Catalysed by isocitrate dehydrogenase: E4T54_10300. Then: Oxalosuccinate <=> 2-Oxoglutarate + CO2 (R00268, EC 1.1.1.42). Catalysed by isocitrate dehydrogenase: E4T54_10300. Alternatively: Isocitrate + NADP+ <=> 2-Oxoglutarate + CO2 + NADPH + H+ (R00267, EC 1.1.1.42). Catalysed by isocitrate dehydrogenase: E4T54_10300.
Step 4: 2-Oxoglutarate + Enzyme N6-(lipoyl)lysine => [Dihydrolipoyllysine-residue succinyltransferase] S-succinyldihydrolipoyllysine. 2-Oxoglutarate + Thiamin diphosphate <=> 3-Carboxy-1-hydroxypropyl-ThPP + CO2 (R00621, EC 1.2.4.2). Catalysed by 2-oxoglutarate dehydrogenase E1 component: E4T54_05060. Then: 3-Carboxy-1-hydroxypropyl-ThPP + Enzyme N6-(lipoyl)lysine <=> [Dihydrolipoyllysine-residue succinyltransferase] S-succinyldihydrolipoyllysine + Thiamin diphosphate (R03316, EC 1.2.4.2). Catalysed by 2-oxoglutarate dehydrogenase E1 component: E4T54_05060. Alternatively: 2-Oxoglutarate + Enzyme N6-(lipoyl)lysine <=> [Dihydrolipoyllysine-residue succinyltransferase] S-succinyldihydrolipoyllysine + CO2 (R01700, EC 1.2.4.2). Catalysed by 2-oxoglutarate dehydrogenase E1 component: E4T54_05060.
Step 5: [Dihydrolipoyllysine-residue succinyltransferase] S-succinyldihydrolipoyllysine => Succinyl-CoA + Enzyme N6-(dihydrolipoyl)lysine. Succinyl-CoA + Enzyme N6-(dihydrolipoyl)lysine <=> CoA + [Dihydrolipoyllysine-residue succinyltransferase] S-succinyldihydrolipoyllysine (R02570, EC 2.3.1.61). Catalysed by 2-oxoglutarate dehydrogenase E2 component (dihydrolipoamide succinyltransferase): odhB (E4T54_05055).
Step 6: Enzyme N6-(dihydrolipoyl)lysine <=> Enzyme N6-(lipoyl)lysine. Enzyme N6-(dihydrolipoyl)lysine + NAD+ <=> Enzyme N6-(lipoyl)lysine + NADH + H+ (R07618, EC 1.8.1.4). Catalysed by dihydrolipoyl dehydrogenase: lpdA (E4T54_00955).
  Alternative to steps 4-5: 2-Oxoglutarate <=> Succinyl-CoA. 2 Reduced ferredoxin + Succinyl-CoA + CO2 + 2 H+ <=> 2 Oxidized ferredoxin + 2-Oxoglutarate + CoA (R01197, EC 1.2.7.11, 1.2.7.3). Catalysed by 2-oxoglutarate/2-oxoacid ferredoxin oxidoreductase subunit alpha: E4T54_10910; 2-oxoglutarate/2-oxoacid ferredoxin oxidoreductase subunit beta: E4T54_10915.
Step 7: Succinyl-CoA <=> Succinate. ATP + Succinate + CoA <=> ADP + Orthophosphate + Succinyl-CoA (R00405, EC 6.2.1.5). Catalysed by succinyl-CoA synthetase alpha subunit: sucD (E4T54_05045); succinyl-CoA synthetase beta subunit: sucC (E4T54_05050).
Step 8: Succinate <=> Fumarate. Quinone + Succinate <=> Hydroquinone + Fumarate (R02164, EC 1.3.5.1). Catalysed by succinate dehydrogenase flavoprotein subunit: sdhA (E4T54_05070); succinate dehydrogenase iron-sulfur subunit: E4T54_05065; succinate dehydrogenase cytochrome b subunit: sdhC (E4T54_05080); succinate dehydrogenase membrane anchor subunit: sdhD (E4T54_05075).
Step 9: Fumarate <=> (S)-Malate. (S)-Malate <=> Fumarate + H2O (R01082, EC 4.2.1.2). Catalysed by fumarate hydratase, class II: fumC (E4T54_06165).
Step 10: (S)-Malate <=> Oxaloacetate. (S)-Malate + NAD+ <=> Oxaloacetate + NADH + H+ (R00342, EC 1.1.1.37). Catalysed by malate dehydrogenase: E4T54_09055.

## Lysine biosynthesis, succinyl-DAP pathway, aspartate => lysine (module M00016, complete in this genome)
Step 1: L-Aspartate <=> 4-Phospho-L-aspartate. ATP + L-Aspartate <=> ADP + 4-Phospho-L-aspartate (R00480, EC 2.7.2.4). Catalysed by aspartate kinase: E4T54_08060; bifunctional diaminopimelate decarboxylase / aspartate kinase: E4T54_03145.
Step 2: 4-Phospho-L-aspartate <=> L-Aspartate 4-semialdehyde. L-Aspartate 4-semialdehyde + Orthophosphate + NADP+ <=> 4-Phospho-L-aspartate + NADPH + H+ (R02291, EC 1.2.1.11). Catalysed by aspartate-semialdehyde dehydrogenase: E4T54_04285.
Step 3: L-Aspartate 4-semialdehyde <=> (2S,4S)-4-Hydroxy-2,3,4,5-tetrahydrodipicolinate. L-Aspartate 4-semialdehyde + Pyruvate <=> (2S,4S)-4-Hydroxy-2,3,4,5-tetrahydrodipicolinate + H2O (R10147, EC 4.3.3.7). Catalysed by 4-hydroxy-tetrahydrodipicolinate synthase: E4T54_03545.
Step 4: (2S,4S)-4-Hydroxy-2,3,4,5-tetrahydrodipicolinate <=> 2,3,4,5-Tetrahydrodipicolinate. 2,3,4,5-Tetrahydrodipicolinate + NAD+ + H2O <=> (2S,4S)-4-Hydroxy-2,3,4,5-tetrahydrodipicolinate + NADH + H+ (R04198, EC 1.17.1.8). Catalysed by 4-hydroxy-tetrahydrodipicolinate reductase: E4T54_06675. Alternatively: 2,3,4,5-Tetrahydrodipicolinate + NADP+ + H2O <=> (2S,4S)-4-Hydroxy-2,3,4,5-tetrahydrodipicolinate + NADPH + H+ (R04199, EC 1.17.1.8). Catalysed by 4-hydroxy-tetrahydrodipicolinate reductase: E4T54_06675.
Step 5: 2,3,4,5-Tetrahydrodipicolinate <=> N-Succinyl-2-L-amino-6-oxoheptanedioate. Succinyl-CoA + 2,3,4,5-Tetrahydrodipicolinate + H2O <=> CoA + N-Succinyl-2-L-amino-6-oxoheptanedioate (R04365, EC 2.3.1.117). Catalysed by 2,3,4,5-tetrahydropyridine-2,6-dicarboxylate N-succinyltransferase: dapD (E4T54_11310).
Step 6: N-Succinyl-2-L-amino-6-oxoheptanedioate <=> N-Succinyl-LL-2,6-diaminoheptanedioate. N-Succinyl-LL-2,6-diaminoheptanedioate + 2-Oxoglutarate <=> N-Succinyl-2-L-amino-6-oxoheptanedioate + L-Glutamate (R04475, EC 2.6.1.17). Catalysed by acetylornithine/N-succinyldiaminopimelate aminotransferase: E4T54_05570.
Step 7: N-Succinyl-LL-2,6-diaminoheptanedioate <=> LL-2,6-Diaminoheptanedioate. N-Succinyl-LL-2,6-diaminoheptanedioate + H2O <=> Succinate + LL-2,6-Diaminoheptanedioate (R02734, EC 3.5.1.18). Catalysed by succinyl-diaminopimelate desuccinylase: dapE (E4T54_11305).
Step 8: LL-2,6-Diaminoheptanedioate <=> meso-2,6-Diaminoheptanedioate (R02735, EC 5.1.1.7). Catalysed by diaminopimelate epimerase: dapF (E4T54_09955).
Step 9: meso-2,6-Diaminoheptanedioate <=> L-Lysine. meso-2,6-Diaminoheptanedioate <=> L-Lysine + CO2 (R00451, EC 4.1.1.20). Catalysed by bifunctional diaminopimelate decarboxylase / aspartate kinase: E4T54_03145.

## Heme biosynthesis, plants and bacteria, glutamate => heme (module M00121, complete in this genome)
Step 1: L-Glutamate <=> L-Glutamyl-tRNA(Glu). tRNA(Glu) + L-Glutamate + ATP <=> L-Glutamyl-tRNA(Glu) + Diphosphate + AMP (R05578, EC 6.1.1.17). Catalysed by glutamyl-tRNA synthetase: gltX (E4T54_04545).
Step 2: L-Glutamyl-tRNA(Glu) <=> (S)-4-Amino-5-oxopentanoate. L-Glutamyl-tRNA(Glu) + NADPH + H+ <=> (S)-4-Amino-5-oxopentanoate + tRNA(Glu) + NADP+ (R04109, EC 1.2.1.70). Catalysed by glutamyl-tRNA reductase: E4T54_09875.
Step 3: (S)-4-Amino-5-oxopentanoate <=> 5-Aminolevulinate. 5-Aminolevulinate <=> (S)-4-Amino-5-oxopentanoate (R02272, EC 5.4.3.8). Catalysed by glutamate-1-semialdehyde 2,1-aminomutase: hemL (E4T54_02260).
Step 4: 5-Aminolevulinate <=> Porphobilinogen. 2 5-Aminolevulinate <=> Porphobilinogen + 2 H2O (R00036, EC 4.2.1.24). Catalysed by porphobilinogen synthase: hemB (E4T54_03135).
Step 5: Porphobilinogen <=> Hydroxymethylbilane. 4 Porphobilinogen + H2O <=> Hydroxymethylbilane + 4 Ammonia (R00084, EC 2.5.1.61). Catalysed by hydroxymethylbilane synthase: hemC (E4T54_06935).
Step 6: Hydroxymethylbilane <=> Uroporphyrinogen III. Hydroxymethylbilane <=> Uroporphyrinogen III + H2O (R03165, EC 4.2.1.75). Catalysed by uroporphyrinogen-III synthase: E4T54_06930.
Step 7: Uroporphyrinogen III <=> Coproporphyrinogen III. Uroporphyrinogen III <=> Coproporphyrinogen III + 4 CO2 (R03197, EC 4.1.1.37). Catalysed by uroporphyrinogen decarboxylase: E4T54_08270.
Step 8: Coproporphyrinogen III <=> Protoporphyrinogen IX. Coproporphyrinogen III + Oxygen <=> Protoporphyrinogen IX + 2 CO2 + 2 H2O (R03220, EC 1.3.3.3). Catalysed by coproporphyrinogen III oxidase: hemF (E4T54_10425).
Step 9: Protoporphyrinogen IX <=> Protoporphyrin. Protoporphyrinogen IX + 3 Acceptor <=> Protoporphyrin + 3 Reduced acceptor (R12605, EC 1.3.99.-). Catalysed by protoporphyrinogen IX oxidase: hemJ (E4T54_02270).
Step 10: Protoporphyrin <=> Heme. Protoporphyrin + Fe2+ <=> Heme + 2 H+ (R00310, EC 4.98.1.1). Catalysed by protoporphyrin/coproporphyrin ferrochelatase: E4T54_03620.

## Pimeloyl-ACP biosynthesis, BioC-BioH pathway, malonyl-ACP => pimeloyl-ACP (module M00572, complete in this genome)
Step 1: Malonyl-[acyl-carrier protein] <=> Malonyl-[acp] methyl ester. S-Adenosyl-L-methionine + Malonyl-[acyl-carrier protein] <=> S-Adenosyl-L-homocysteine + Malonyl-[acp] methyl ester (R09543, EC 2.1.1.197). Catalysed by malonyl-CoA O-methyltransferase: E4T54_09890.
Step 2: Malonyl-[acp] methyl ester <=> 3-Ketoglutaryl-[acp] methyl ester. Malonyl-[acp] methyl ester + Malonyl-[acyl-carrier protein] <=> 3-Ketoglutaryl-[acp] methyl ester + CO2 + Acyl-carrier protein (R10115, EC 2.3.1.179, 2.3.1.41). Catalysed by 3-oxoacyl-[acyl-carrier-protein] synthase I: E4T54_09755; 3-oxoacyl-[acyl-carrier-protein] synthase II: E4T54_06305, E4T54_09750, fabF.
Step 3: 3-Ketoglutaryl-[acp] methyl ester <=> 3-Hydroxyglutaryl-[acp] methyl ester. 3-Ketoglutaryl-[acp] methyl ester + NADPH + H+ <=> 3-Hydroxyglutaryl-[acp] methyl ester + NADP+ (R10116, EC 1.1.1.100). Catalysed by 3-oxoacyl-[acyl-carrier protein] reductase: fabG.
Step 4: 3-Hydroxyglutaryl-[acp] methyl ester <=> Enoylglutaryl-[acp] methyl ester. 3-Hydroxyglutaryl-[acp] methyl ester <=> Enoylglutaryl-[acp] methyl ester + H2O (R10117, EC 4.2.1.59). Catalysed by 3-hydroxyacyl-[acyl-carrier-protein] dehydratase: fabZ.
Step 5: Enoylglutaryl-[acp] methyl ester <=> Glutaryl-[acp] methyl ester. Enoylglutaryl-[acp] methyl ester + NADPH + H+ <=> Glutaryl-[acp] methyl ester + NADP+ (R10118, EC 1.3.1.10). Catalysed by enoyl-[acyl-carrier protein] reductase I: E4T54_04310.
Step 6: Glutaryl-[acp] methyl ester <=> 3-Ketopimeloyl-[acp] methyl ester. Glutaryl-[acp] methyl ester + Malonyl-[acyl-carrier protein] <=> 3-Ketopimeloyl-[acp] methyl ester + CO2 + Acyl-carrier protein (R10119, EC 2.3.1.179, 2.3.1.41). Catalysed by 3-oxoacyl-[acyl-carrier-protein] synthase I: E4T54_09755; 3-oxoacyl-[acyl-carrier-protein] synthase II: E4T54_06305, E4T54_09750, fabF.
Step 7: 3-Ketopimeloyl-[acp] methyl ester <=> 3-Hydroxypimeloyl-[acp] methyl ester. 3-Ketopimeloyl-[acp] methyl ester + NADPH + H+ <=> 3-Hydroxypimeloyl-[acp] methyl ester + NADP+ (R10120, EC 1.1.1.100). Catalysed by 3-oxoacyl-[acyl-carrier protein] reductase: fabG.
Step 8: 3-Hydroxypimeloyl-[acp] methyl ester <=> Enoylpimeloyl-[acp] methyl ester. 3-Hydroxypimeloyl-[acp] methyl ester <=> Enoylpimeloyl-[acp] methyl ester + H2O (R10121, EC 4.2.1.59). Catalysed by 3-hydroxyacyl-[acyl-carrier-protein] dehydratase: fabZ.
Step 9: Enoylpimeloyl-[acp] methyl ester <=> Pimeloyl-[acyl-carrier protein] methyl ester. Enoylpimeloyl-[acp] methyl ester + NADPH + H+ <=> Pimeloyl-[acyl-carrier protein] methyl ester + NADP+ (R10122, EC 1.3.1.10). Catalysed by enoyl-[acyl-carrier protein] reductase I: E4T54_04310.
Step 10: Pimeloyl-[acyl-carrier protein] methyl ester <=> Pimeloyl-[acyl-carrier protein]. Pimeloyl-[acyl-carrier protein] methyl ester + H2O <=> Pimeloyl-[acyl-carrier protein] + Methanol (R09725, EC 3.1.1.85). Catalysed by pimeloyl-[acyl-carrier protein] methyl ester esterase: E4T54_00155.

## Ubiquinone biosynthesis, prokaryotes, chorismate (+ polyprenyl-PP) => ubiquinol (module M00117, complete in this genome)
Step 1: Chorismate <=> 4-Hydroxybenzoate. 4-Hydroxybenzoate + Pyruvate <=> Chorismate (R01302, EC 4.1.3.40). Catalysed by chorismate lyase: E4T54_01045.
Step 2: 4-Hydroxybenzoate + all-trans-Polyprenyl diphosphate <=> 4-Hydroxy-3-polyprenylbenzoate. all-trans-Polyprenyl diphosphate + 4-Hydroxybenzoate <=> 4-Hydroxy-3-polyprenylbenzoate + Diphosphate (R05000, EC 2.5.1.39). Catalysed by 4-hydroxybenzoate polyprenyltransferase: E4T54_01040.
Step 3: 4-Hydroxy-3-polyprenylbenzoate <=> 2-Polyprenylphenol. 2-Polyprenylphenol + CO2 <=> 4-Hydroxy-3-polyprenylbenzoate (R04985, EC 4.1.1.98). Catalysed by 4-hydroxy-3-polyprenylbenzoate decarboxylase: ubiD (E4T54_05650); flavin prenyltransferase: E4T54_06480.
Step 4: 2-Polyprenylphenol <=> 2-Polyprenyl-6-hydroxyphenol. 2-Polyprenylphenol + NADPH + H+ + Oxygen <=> 2-Polyprenyl-6-hydroxyphenol + NADP+ + H2O (R08768, EC 1.14.13.240). Catalysed by 2-polyprenylphenol 6-hydroxylase: E4T54_06245.
Step 5: 2-Polyprenyl-6-hydroxyphenol <=> 2-Polyprenyl-6-methoxyphenol. 2-Polyprenyl-6-hydroxyphenol + S-Adenosyl-L-methionine <=> 2-Polyprenyl-6-methoxyphenol + S-Adenosyl-L-homocysteine (R08769, EC 2.1.1.222). Catalysed by 2-polyprenyl-6-hydroxyphenyl methylase / 3-demethylubiquinone-9 3-methyltransferase: ubiG (E4T54_11090).
Step 6: 2-Polyprenyl-6-methoxyphenol <=> 2-Methoxy-6-all-trans-polyprenyl-1,4-benzoquinol. 2-Polyprenyl-6-methoxyphenol + Oxygen <=> 2-Methoxy-6-all-trans-polyprenyl-1,4-benzoquinol + H2O (R12658, EC 1.14.13.-). Catalysed by 2-octaprenyl-6-methoxyphenol hydroxylase: E4T54_06250.
Step 7: 2-Methoxy-6-all-trans-polyprenyl-1,4-benzoquinol <=> 5-Methoxy-2-methyl-3-(all-trans-polyprenyl)benzene-1,4-diol. S-Adenosyl-L-methionine + 2-Methoxy-6-all-trans-polyprenyl-1,4-benzoquinol <=> S-Adenosyl-L-homocysteine + 5-Methoxy-2-methyl-3-(all-trans-polyprenyl)benzene-1,4-diol (R09737, EC 2.1.1.201). Catalysed by demethylmenaquinone methyltransferase / 2-methoxy-6-polyprenyl-1,4-benzoquinol methylase: ubiE (E4T54_06270).
Step 8: 5-Methoxy-2-methyl-3-(all-trans-polyprenyl)benzene-1,4-diol <=> 3-Demethylubiquinol. 5-Methoxy-2-methyl-3-(all-trans-polyprenyl)benzene-1,4-diol + Reduced acceptor + Oxygen <=> 3-Demethylubiquinol + Acceptor + H2O (R12067, EC 1.14.99.60). Catalysed by 3-demethoxyubiquinol 3-hydroxylase: coq7 (E4T54_05725).
Step 9: 3-Demethylubiquinol <=> Ubiquinol. S-Adenosyl-L-methionine + 3-Demethylubiquinol <=> S-Adenosyl-L-homocysteine + Ubiquinol (R12657, EC 2.1.1.64). Catalysed by 2-polyprenyl-6-hydroxyphenyl methylase / 3-demethylubiquinone-9 3-methyltransferase: ubiG.

## Deoxyribonucleotide biosynthesis, ADP/GDP/CDP/UDP => dATP/dGTP/dCTP/dUTP (module M00053, complete in this genome)
Step 1: ADP <=> dADP. dADP + Thioredoxin disulfide + H2O <=> Thioredoxin + ADP (R02017, EC 1.17.4.1). Catalysed by ribonucleoside-diphosphate reductase alpha chain: E4T54_02955; ribonucleoside-diphosphate reductase beta chain: E4T54_02960.
Step 2: dADP <=> dATP. ATP + dADP <=> ADP + dATP (R01137, EC 2.7.4.6). Catalysed by nucleoside-diphosphate kinase: E4T54_02120.
Step 3: New starting compound: GDP <=> dGDP. dGDP + Thioredoxin disulfide + H2O <=> GDP + Thioredoxin (R02019, EC 1.17.4.1). Catalysed by ribonucleoside-diphosphate reductase alpha chain: E4T54_02955; ribonucleoside-diphosphate reductase beta chain: E4T54_02960.
Step 4: dGDP <=> dGTP. ATP + dGDP <=> ADP + dGTP (R01857, EC 2.7.4.6). Catalysed by nucleoside-diphosphate kinase: E4T54_02120.
Step 5: New starting compound: CDP <=> dCDP. dCDP + Thioredoxin disulfide + H2O <=> Thioredoxin + CDP (R02024, EC 1.17.4.1). Catalysed by ribonucleoside-diphosphate reductase alpha chain: E4T54_02955; ribonucleoside-diphosphate reductase beta chain: E4T54_02960.
Step 6: dCDP <=> dCTP. ATP + dCDP <=> ADP + dCTP (R02326, EC 2.7.4.6). Catalysed by nucleoside-diphosphate kinase: E4T54_02120.
Step 7: New starting compound: UDP <=> dUDP. dUDP + Thioredoxin disulfide + H2O <=> Thioredoxin + UDP (R02018, EC 1.17.4.1). Catalysed by ribonucleoside-diphosphate reductase alpha chain: E4T54_02955; ribonucleoside-diphosphate reductase beta chain: E4T54_02960.
